Metabolic pathways - Lactobacillus amylovorus 30SC (part 2 of 3)
KEGG pathway lai01100
Organism: Lactobacillus amylovorus 30SC (Prokaryotes > Bacteria > Bacilli > Lactobacillus)
Genes are placed on KEGG's reference pathway by orthology. The organism may not use every step.

C5 isoprenoid biosynthesis, mevalonate pathway (module M00095, partly present):
3. (S)-3-Hydroxy-3-methylglutaryl-CoA <=> (R)-Mevalonate. Reaction R02082. No gene is listed for this step.
4. (R)-Mevalonate <=> (R)-5-Phosphomevalonate. ATP + (R)-Mevalonate <=> ADP + (R)-5-Phosphomevalonate (R02245, EC 2.7.1.36). Catalysed by mevalonate kinase: LAC30SC_06220.
5. (R)-5-Phosphomevalonate <=> (R)-5-Diphosphomevalonate. ATP + (R)-5-Phosphomevalonate <=> ADP + (R)-5-Diphosphomevalonate (R03245, EC 2.7.4.2). Catalysed by phosphomevalonate kinase: LAC30SC_06230.
6. (R)-5-Diphosphomevalonate <=> Isopentenyl diphosphate. ATP + (R)-5-Diphosphomevalonate <=> ADP + Orthophosphate + Isopentenyl diphosphate + CO2 (R01121, EC 4.1.1.33). Catalysed by diphosphomevalonate decarboxylase: LAC30SC_06225.
7. Isopentenyl diphosphate <=> Dimethylallyl diphosphate (R01123, EC 5.3.3.2). Catalysed by isopentenyl-diphosphate Delta-isomerase: LAC30SC_06235.

Guanine ribonucleotide biosynthesis, IMP => GDP,GTP (module M00050, partly present):
1. IMP <=> Xanthosine 5'-phosphate. IMP + NAD+ + H2O <=> Xanthosine 5'-phosphate + NADH + H+ (R01130, EC 1.1.1.205). Catalysed by IMP dehydrogenase: LAC30SC_00950.
2. Xanthosine 5'-phosphate <=> GMP. ATP + Xanthosine 5'-phosphate + Ammonia <=> AMP + Diphosphate + GMP (R01230, EC 6.3.5.2). Catalysed by GMP synthase (glutamine-hydrolysing): guaA (LAC30SC_01170). Alternatively: ATP + Xanthosine 5'-phosphate + L-Glutamine + H2O <=> AMP + Diphosphate + GMP + L-Glutamate (R01231, EC 6.3.5.2). Catalysed by GMP synthase (glutamine-hydrolysing): guaA.
3. GMP <=> GDP. ATP + GMP <=> ADP + GDP (R00332, EC 2.7.4.8). Catalysed by guanylate kinase: gmk (LAC30SC_07395), LAC30SC_09455.
4. GDP <=> GTP. Reaction R00330. No gene is listed for this step.

Threonine biosynthesis, aspartate => homoserine => threonine (module M00018, partly present):
1. L-Aspartate <=> 4-Phospho-L-aspartate. Reaction R00480 (LAC30SC_04270), as in step 1 of module M00525.
2. 4-Phospho-L-aspartate <=> L-Aspartate 4-semialdehyde. Reaction R02291 (LAC30SC_04305), as in step 2 of module M00525.
3. L-Aspartate 4-semialdehyde <=> L-Homoserine. Reaction R01773 or R01775. No gene is listed for this step.
4. L-Homoserine <=> O-Phospho-L-homoserine. ATP + L-Homoserine <=> ADP + O-Phospho-L-homoserine (R01771, EC 2.7.1.39). Catalysed by homoserine kinase: LAC30SC_06770.
5. O-Phospho-L-homoserine <=> L-Threonine. O-Phospho-L-homoserine + H2O <=> L-Threonine + Orthophosphate (R01466, EC 4.2.3.1). Catalysed by threonine synthase: LAC30SC_06785.

Adenine ribonucleotide biosynthesis, IMP => ADP,ATP (module M00049, partly present):
1. IMP <=> N6-(1,2-Dicarboxyethyl)-AMP. GTP + IMP + L-Aspartate <=> GDP + Orthophosphate + N6-(1,2-Dicarboxyethyl)-AMP (R01135, EC 6.3.4.4). Catalysed by adenylosuccinate synthase: LAC30SC_10270.
2. N6-(1,2-Dicarboxyethyl)-AMP <=> AMP. N6-(1,2-Dicarboxyethyl)-AMP <=> Fumarate + AMP (R01083, EC 4.3.2.2). Catalysed by adenylosuccinate lyase: LAC30SC_10265.
3. AMP <=> ADP. ATP + AMP <=> 2 ADP (R00127, EC 2.7.4.3). Catalysed by adenylate kinase: adk (LAC30SC_01530).
4. ADP <=> ATP. Reaction R00331. No gene is listed for this step.

Pyrimidine ribonucleotide biosynthesis, UMP => UDP/UTP,CDP/CTP (module M00052, partly present):
1. UMP <=> UDP. ATP + UMP <=> ADP + UDP (R00158, EC 2.7.4.22). Catalysed by uridylate kinase: pyrH (LAC30SC_07080).
2. UDP <=> UTP. Reaction R00156. No gene is listed for this step.
3. UTP <=> CTP. ATP + UTP + Ammonia <=> ADP + Orthophosphate + CTP (R00571, EC 6.3.4.2). Catalysed by CTP synthase: pyrG (LAC30SC_01120). Alternatively: ATP + UTP + L-Glutamine + H2O <=> ADP + Orthophosphate + CTP + L-Glutamate (R00573, EC 6.3.4.2). Catalysed by CTP synthase: pyrG.
4. CTP <=> CDP. Reaction R00570. No gene is listed for this step.

Cysteine biosynthesis, methionine => cysteine (module M00609, partly present):
1. L-Methionine <=> S-Adenosyl-L-methionine. Orthophosphate + Diphosphate + S-Adenosyl-L-methionine <=> ATP + L-Methionine + H2O (R00177, EC 2.5.1.6). Catalysed by S-adenosylmethionine synthetase: LAC30SC_08810.
2. S-Adenosyl-L-methionine <=> S-Adenosyl-L-homocysteine. Reaction R10404. No gene is listed for this step.
3. S-Adenosyl-L-homocysteine <=> S-Ribosyl-L-homocysteine. S-Adenosyl-L-homocysteine + H2O <=> S-Ribosyl-L-homocysteine + Adenine (R00194, EC 3.2.2.9). Catalysed by adenosylhomocysteine nucleosidase: LAC30SC_04095.
4. S-Ribosyl-L-homocysteine <=> L-Homocysteine. S-Ribosyl-L-homocysteine <=> (S)-4,5-Dihydroxypentane-2,3-dione + L-Homocysteine (R01291, EC 4.4.1.21). Catalysed by S-ribosylhomocysteine lyase: LAC30SC_05445.
5. L-Homocysteine <=> L-Cystathionine. Reaction R10305. No gene is listed for this step.
6. L-Cystathionine <=> L-Cysteine. Reaction R01001. No gene is listed for this step.

Pyrimidine deoxyribonucleotide biosynthesis, UDP => dTTP (module M00938, partly present):
1. UDP <=> dUDP. Reaction R02018. No gene is listed for this step.
2. dUDP <=> dUTP. Reaction R02331. No gene is listed for this step.
3. dUTP <=> dUMP. dUTP + H2O <=> dUMP + Diphosphate (R02100, EC 3.6.1.23). Catalysed by dUTP diphosphatase: LAC30SC_01705.
4. dUMP <=> dTMP. dUMP + 5,10-Methylenetetrahydrofolate <=> Dihydrofolate + dTMP (R02101, EC 2.1.1.45). Catalysed by thymidylate synthase: thyA (LAC30SC_04515).
5. dTMP <=> dTDP. ATP + dTMP <=> ADP + dTDP (R02094, EC 2.7.4.9). Catalysed by dTMP kinase: tmk (LAC30SC_01895).
6. dTDP <=> dTTP. Reaction R02093. No gene is listed for this step.

Ornithine-ammonia cycle (module M00978, partly present):
1. Ammonia <=> L-Glutamine. ATP + L-Glutamate + Ammonia <=> ADP + Orthophosphate + L-Glutamine (R00253, EC 6.3.1.2). Catalysed by glutamine synthetase: LAC30SC_08150.
2. L-Glutamine <=> Carbamoyl phosphate. Reaction R00575 (carB, LAC30SC_06130, LAC30SC_07690), as in step 1 of module M00051.
3. Carbamoyl phosphate <=> L-Citrulline. Carbamoyl phosphate + L-Ornithine <=> Orthophosphate + L-Citrulline (R01398, EC 2.1.3.3). Catalysed by ornithine carbamoyltransferase: LAC30SC_06900.
4. L-Citrulline <=> N-(L-Arginino)succinate. Reaction R01954. No gene is listed for this step.
5. N-(L-Arginino)succinate <=> L-Arginine. Reaction R01086. No gene is listed for this step.
6. L-Arginine <=> CO2 + Ammonia. Reaction R13308. No gene is listed for this step.

C4-dicarboxylic acid cycle, phosphoenolpyruvate carboxykinase type (module M00170, partly present):
1. Phosphoenolpyruvate <=> Oxaloacetate. Orthophosphate + Oxaloacetate <=> H2O + Phosphoenolpyruvate + CO2 (R00345, EC 4.1.1.31). Catalysed by phosphoenolpyruvate carboxylase: LAC30SC_05825.
2. Oxaloacetate <=> L-Aspartate. Reaction R00355. No gene is listed for this step.
3. L-Aspartate <=> Oxaloacetate. Reaction R00355. No gene is listed for this step.
4. Oxaloacetate <=> Phosphoenolpyruvate. ATP + Oxaloacetate <=> ADP + Phosphoenolpyruvate + CO2 (R00341, EC 4.1.1.49). Catalysed by phosphoenolpyruvate carboxykinase (ATP): LAC30SC_02435.

Glycogen degradation, glycogen => glucose-6P (module M00855, partly present):
1. Starch <=> D-Glucose 1-phosphate. Starch + Orthophosphate <=> Amylose + D-Glucose 1-phosphate (R02111, EC 2.4.1.1). Catalysed by glycogen phosphorylase: LAC30SC_03420; pullulanase: LAC30SC_02485.
2. D-Glucose 1-phosphate <=> D-Glucose 6-phosphate (R08639, EC 5.4.2.2). Catalysed by phosphoglucomutase: LAC30SC_03430.

Further reactions:
  3-Oxohexanoyl-CoA <=> Butanoyl-CoA + Acetyl-CoA. Acetyl-CoA + Butanoyl-CoA <=> CoA + 3-Oxohexanoyl-CoA (R01177, EC 2.3.1.9). Catalysed by acetyl-CoA C-acetyltransferase: LAC30SC_03140.
  Fumarate <=> (S)-Malate. (S)-Malate <=> Fumarate + H2O (R01082, EC 4.2.1.2). Catalysed by fumarate hydratase, class II: fumC (LAC30SC_04550).
  2-Hydroxymuconate <=> gamma-Oxalocrotonate (R03966, EC 5.3.2.6). Catalysed by 4-oxalocrotonate tautomerase: LAC30SC_07480.
  Acetaldehyde <=> Acetyl-CoA. Acetaldehyde + CoA + NAD+ <=> Acetyl-CoA + NADH + H+ (R00228, EC 1.2.1.10). Catalysed by acetaldehyde dehydrogenase / alcohol dehydrogenase: LAC30SC_02385.
  2-Hydroxy-5-methyl-cis,cis-muconate <=> 2-Oxo-5-methyl-cis-muconate (R05389, EC 5.3.2.6). Catalysed by 4-oxalocrotonate tautomerase: LAC30SC_07480.
  D-Erythrose 4-phosphate + Glycerone phosphate <=> Sedoheptulose 1,7-bisphosphate. Sedoheptulose 1,7-bisphosphate <=> Glycerone phosphate + D-Erythrose 4-phosphate (R01829, EC 4.1.2.13). Catalysed by fructose-bisphosphate aldolase, class II: LAC30SC_08645.
  Dihydropteroate <=> Dihydrofolate. ATP + Dihydropteroate + L-Glutamate <=> ADP + Orthophosphate + Dihydrofolate (R02237, EC 6.3.2.12, 6.3.2.17). Catalysed by dihydrofolate synthase / folylpolyglutamate synthase: LAC30SC_03965.
  Dihydrofolate <=> Tetrahydrofolate. Tetrahydrofolate + NAD+ <=> Dihydrofolate + NADH + H+ (R00936, EC 1.5.1.3). Catalysed by dihydrofolate reductase: LAC30SC_04520.
  Dihydrofolate <=> Tetrahydrofolate. Tetrahydrofolate + NADP+ <=> Dihydrofolate + NADPH + H+ (R00939, EC 1.5.1.3). Catalysed by dihydrofolate reductase: LAC30SC_04520.
  5'-Methylthioadenosine <=> 5-Methylthio-D-ribose. 5'-Methylthioadenosine + H2O <=> Adenine + 5-Methylthio-D-ribose (R01401, EC 3.2.2.9). Catalysed by adenosylhomocysteine nucleosidase: LAC30SC_04095.
  3-Methyl-2-oxobutanoic acid <=> L-Valine. L-Valine + 2-Oxoglutarate <=> 3-Methyl-2-oxobutanoic acid + L-Glutamate (R01214, EC 2.6.1.42). Catalysed by branched-chain amino acid aminotransferase: LAC30SC_07475.
  (S)-3-Methyl-2-oxopentanoic acid <=> L-Isoleucine. L-Isoleucine + 2-Oxoglutarate <=> (S)-3-Methyl-2-oxopentanoic acid + L-Glutamate (R02199, EC 2.6.1.42). Catalysed by branched-chain amino acid aminotransferase: LAC30SC_07475.
  5-Oxopentanoate <=> Glutarate. 5-Oxopentanoate + NAD+ + H2O <=> Glutarate + NADH + H+ (R02401, EC 1.2.1.20). Catalysed by succinate-semialdehyde dehydrogenase / glutarate-semialdehyde dehydrogenase: LAC30SC_08855.
  D-Glycerate <=> 2-Phospho-D-glycerate. D-Glycerate + ATP <=> 2-Phospho-D-glycerate + ADP (R08572, EC 2.7.1.165). Catalysed by glycerate 2-kinase: LAC30SC_03620.
  L-Glutamate <=> L-Glutamyl-tRNA(Glu). tRNA(Glu) + L-Glutamate + ATP <=> L-Glutamyl-tRNA(Glu) + Diphosphate + AMP (R05578, EC 6.1.1.24). Catalysed by nondiscriminating glutamyl-tRNA synthetase: gltX (LAC30SC_01715).
  5-Amino-6-(1-D-ribitylamino)uracil + L-3,4-Dihydroxybutan-2-one 4-phosphate <=> 6,7-Dimethyl-8-(D-ribityl)lumazine. 5-Amino-6-(1-D-ribitylamino)uracil + L-3,4-Dihydroxybutan-2-one 4-phosphate <=> 6,7-Dimethyl-8-(D-ribityl)lumazine + 2 H2O + Orthophosphate (R04457, EC 2.5.1.78). Catalysed by 6,7-dimethyl-8-ribityllumazine synthase: ribH (LAC30SC_05550).
  Riboflavin <=> FMN. ATP + Riboflavin <=> ADP + FMN (R00549, EC 2.7.1.26). Catalysed by riboflavin kinase / FMN adenylyltransferase: LAC30SC_07010.
  FMN <=> FAD. ATP + FMN <=> Diphosphate + FAD (R00161, EC 2.7.7.2). Catalysed by riboflavin kinase / FMN adenylyltransferase: LAC30SC_07010.
  Adenylyl-[sulfur-carrier protein] <=> Thiocarboxy-[sulfur-carrier protein]. [Enzyme]-S-sulfanylcysteine + Adenylyl-[sulfur-carrier protein] + Reduced acceptor <=> AMP + Thiocarboxy-[sulfur-carrier protein] + [Enzyme]-cysteine + Acceptor (R07461, EC 2.8.1.4). Catalysed by tRNA uracil 4-sulfurtransferase: LAC30SC_03925.
  4-Amino-2-methyl-5-(phosphooxymethyl)pyrimidine <=> 4-Amino-5-hydroxymethyl-2-methylpyrimidine diphosphate. ATP + 4-Amino-2-methyl-5-(phosphooxymethyl)pyrimidine <=> ADP + 4-Amino-5-hydroxymethyl-2-methylpyrimidine diphosphate (R04509, EC 2.7.4.7). Catalysed by hydroxymethylpyrimidine/phosphomethylpyrimidine kinase: LAC30SC_10215.
  L-Cystathionine <=> L-Homocysteine. L-Cystathionine + H2O <=> L-Homocysteine + Ammonia + Pyruvate (R01286, EC 4.4.1.13). Catalysed by cysteine-S-conjugate beta-lyase: LAC30SC_03730.
  Cob(II)yrinate a,c diamide <=> Adenosyl cobyrinate a,c diamide. 2 ATP + 2 Cob(II)yrinate a,c diamide + [Reduced NADPH---hemoprotein reductase] <=> 2 Triphosphate + 2 Adenosyl cobyrinate a,c diamide + [Oxidized NADPH---hemoprotein reductase] (R12184, EC 2.5.1.17). Catalysed by cob(I)alamin adenosyltransferase: LAC30SC_00145.
  4-Methylbenzyl alcohol <=> p-Tolualdehyde. 4-Methylbenzyl alcohol + NAD+ <=> p-Tolualdehyde + NADH + H+ (R05282, EC 1.1.1.90). Catalysed by aryl-alcohol dehydrogenase: LAC30SC_04355.
  2-Methylbenzyl alcohol <=> 2-Methylbenzaldehyde. 2-Methylbenzyl alcohol + NAD+ <=> 2-Methylbenzaldehyde + NADH + H+ (R05348, EC 1.1.1.90). Catalysed by aryl-alcohol dehydrogenase: LAC30SC_04355.
  3-Methylbenzyl alcohol <=> 3-Methylbenzaldehyde. 3-Methylbenzyl alcohol + NAD+ <=> 3-Methylbenzaldehyde + NADH + H+ (R05347, EC 1.1.1.90). Catalysed by aryl-alcohol dehydrogenase: LAC30SC_04355.
  Nicotinate D-ribonucleotide <=> Deamino-NAD+. ATP + Nicotinate D-ribonucleotide <=> Diphosphate + Deamino-NAD+ (R03005, EC 2.7.7.18). Catalysed by nicotinate-nucleotide adenylyltransferase: LAC30SC_08295.
  Deamino-NAD+ <=> NAD+. ATP + Deamino-NAD+ + Ammonia <=> AMP + Diphosphate + NAD+ (R00189, EC 6.3.1.5). Catalysed by NAD+ synthase: nadE (LAC30SC_02720).
  L-Leucine <=> 4-Methyl-2-oxopentanoate. L-Leucine + 2-Oxoglutarate <=> 4-Methyl-2-oxopentanoate + L-Glutamate (R01090, EC 2.6.1.42). Catalysed by branched-chain amino acid aminotransferase: LAC30SC_07475.
  D-Fructose 6-phosphate <=> D-Mannose 6-phosphate. D-Mannose 6-phosphate <=> D-Fructose 6-phosphate (R00772, EC 5.3.1.8). Catalysed by mannose-6-phosphate isomerase: LAC30SC_03735.
  D-Glyceraldehyde 3-phosphate + Pyruvate <=> 1-Deoxy-D-xylulose 5-phosphate. Pyruvate + D-Glyceraldehyde 3-phosphate <=> 1-Deoxy-D-xylulose 5-phosphate + CO2 (R05636, EC 2.2.1.7). Catalysed by 1-deoxy-D-xylulose-5-phosphate synthase: LAC30SC_01755.
  Anthraniloyl-CoA <=> 2-Methylquinolin-4-ol. Anthraniloyl-CoA + 2 Malonyl-CoA <=> 2-Methylquinolin-4-ol + 3 CO2 + 3 CoA (R12049, EC 2.3.1.-). Catalysed by acyl carrier protein: acpP (LAC30SC_07315), LAC30SC_08750.
  2-Dehydropantoate <=> (R)-Pantoate. (R)-Pantoate + NADP+ <=> 2-Dehydropantoate + NADPH + H+ (R02472, EC 1.1.1.169). Catalysed by 2-dehydropantoate 2-reductase: LAC30SC_05130.
  2-Dehydro-3-deoxy-6-phospho-D-gluconate <=> D-Glyceraldehyde 3-phosphate + Pyruvate (R05605, EC 4.1.2.14). Catalysed by 2-dehydro-3-deoxyphosphogluconate aldolase / (4S)-4-hydroxy-2-oxoglutarate aldolase: LAC30SC_10605.
  D-Galactonate <=> 2-Dehydro-3-deoxy-D-galactonate. D-Galactonate <=> 2-Dehydro-3-deoxy-D-galactonate + H2O (R03033, EC 4.2.1.6). Catalysed by galactonate dehydratase: LAC30SC_10585.
  Adenosine <=> Inosine. Adenosine + H2O <=> Inosine + Ammonia (R01560, EC 3.5.4.4). Catalysed by adenosine deaminase: LAC30SC_08310.
  Thiamin monophosphate <=> Thiamine. Thiamin monophosphate + H2O <=> Thiamine + Orthophosphate (R02135, EC 3.1.3.100). Catalysed by ribosome biogenesis GTPase / thiamine phosphate phosphatase: LAC30SC_07360.
  Thiamine <=> Thiamin diphosphate. ATP + Thiamine <=> AMP + Thiamin diphosphate (R00619, EC 2.7.6.2). Catalysed by thiamine pyrophosphokinase: LAC30SC_07350.
  Reduced FMN <=> FMN. Reduced FMN + NAD+ <=> FMN + NADH + H+ (R05705, EC 1.5.1.36). Catalysed by flavin reductase (NADH) subunit 1: LAC30SC_09990; flavin reductase (NADH) subunit 2: LAC30SC_09985.
  L-Serine <=> Pyruvate. L-Serine <=> Pyruvate + Ammonia (R00220, EC 4.3.1.17). Catalysed by L-serine dehydratase: LAC30SC_07760, LAC30SC_07765.
  Decaprenol phosphate + UDP-N-acetyl-D-glucosamine <=> GlcNAc-pyrophosphoryldecaprenol. UDP-N-acetyl-D-glucosamine + Decaprenol phosphate <=> UMP + GlcNAc-pyrophosphoryldecaprenol (R12075, EC 2.7.8.35). Catalysed by UDP-GlcNAc:undecaprenyl-phosphate/decaprenyl-phosphate GlcNAc-1-phosphate transferase: LAC30SC_03340.
  S-Adenosyl-L-methionine <=> S-Adenosyl-L-homocysteine. S-Adenosyl-L-methionine + DNA cytosine <=> S-Adenosyl-L-homocysteine + 5-Methylcytosine in DNA (R04858, EC 2.1.1.37). Catalysed by DNA (cytosine-5)-methyltransferase 1: LAC30SC_10930.
  1-Acyl-sn-glycerol 3-phosphate <=> Phosphatidate. Phosphatidate + CoA <=> 1-Acyl-sn-glycerol 3-phosphate + Acyl-CoA (R02241, EC 2.3.1.51). Catalysed by 1-acyl-sn-glycerol-3-phosphate acyltransferase: LAC30SC_07105.
  4-Amino-5-hydroxymethyl-2-methylpyrimidine <=> 4-Amino-2-methyl-5-(phosphooxymethyl)pyrimidine. ATP + 4-Amino-5-hydroxymethyl-2-methylpyrimidine <=> ADP + 4-Amino-2-methyl-5-(phosphooxymethyl)pyrimidine (R03471, EC 2.7.1.49). Catalysed by hydroxymethylpyrimidine/phosphomethylpyrimidine kinase: LAC30SC_10215.
  Succinate semialdehyde <=> Succinate. Succinate semialdehyde + NAD+ + H2O <=> Succinate + NADH + H+ (R00713, EC 1.2.1.16). Catalysed by succinate-semialdehyde dehydrogenase / glutarate-semialdehyde dehydrogenase: LAC30SC_08855.
  Succinate semialdehyde <=> Succinate. Succinate semialdehyde + NADP+ + H2O <=> Succinate + NADPH + H+ (R00714, EC 1.2.1.16, 1.2.1.79). Catalysed by succinate-semialdehyde dehydrogenase / glutarate-semialdehyde dehydrogenase: LAC30SC_08855.
  alpha-D-Glucose 6-phosphate <=> D-Glucose 1-phosphate. D-Glucose 1-phosphate <=> alpha-D-Glucose 6-phosphate (R00959, EC 5.4.2.2). Catalysed by phosphoglucomutase: LAC30SC_03430.
  Benzyl alcohol <=> Benzaldehyde. Benzyl alcohol + NAD+ <=> Benzaldehyde + NADH + H+ (R01763, EC 1.1.1.90). Catalysed by aryl-alcohol dehydrogenase: LAC30SC_04355.
  Phosphatidate <=> CDP-diacylglycerol. CTP + Phosphatidate <=> Diphosphate + CDP-diacylglycerol (R01799, EC 2.7.7.41). Catalysed by phosphatidate cytidylyltransferase: LAC30SC_07065.
  L-Ornithine <=> Putrescine. L-Ornithine <=> Putrescine + CO2 (R00670, EC 4.1.1.17). Catalysed by ornithine decarboxylase: LAC30SC_05020.
  UDP-N-acetyl-alpha-D-glucosamine <=> UDP-N-acetyl-D-mannosamine (R00420, EC 5.1.3.14). Catalysed by UDP-N-acetylglucosamine 2-epimerase (non-hydrolysing): LAC30SC_03105.
  UDP-alpha-D-galactose <=> UDP-alpha-D-galactofuranose (R00505, EC 5.4.99.9). Catalysed by UDP-galactopyranose mutase: LAC30SC_09340.
  D-Ribose 5-phosphate <=> 5-Phospho-alpha-D-ribose 1-diphosphate. ATP + D-Ribose 5-phosphate <=> AMP + 5-Phospho-alpha-D-ribose 1-diphosphate (R01049, EC 2.7.6.1). Catalysed by ribose-phosphate pyrophosphokinase: LAC30SC_00605, LAC30SC_01075.
  Malonyl-[acyl-carrier protein] + Hexadecanoyl-[acp] <=> 3-Oxostearoyl-[acp]. Hexadecanoyl-[acp] + Malonyl-[acyl-carrier protein] <=> 3-Oxostearoyl-[acp] + Acyl-carrier protein + CO2 (R07762, EC 2.3.1.179). Catalysed by 3-oxoacyl-[acyl-carrier-protein] synthase II: LAC30SC_08735.
  3-Oxostearoyl-[acp] <=> (3R)-3-Hydroxyoctadecanoyl-[acyl-carrier protein]. 3-Oxostearoyl-[acp] + NADPH + H+ <=> (3R)-3-Hydroxyoctadecanoyl-[acyl-carrier protein] + NADP+ (R07763, EC 1.1.1.100). Catalysed by 3-oxoacyl-[acyl-carrier protein] reductase: LAC30SC_03315, LAC30SC_08740.
  (3R)-3-Hydroxyoctadecanoyl-[acyl-carrier protein] <=> (2E)-Octadecenoyl-[acp]. (3R)-3-Hydroxyoctadecanoyl-[acyl-carrier protein] <=> (2E)-Octadecenoyl-[acp] + H2O (R07764, EC 2.3.1.-, 4.2.1.-). Catalysed by 3-hydroxyacyl-[acyl-carrier-protein] dehydratase: fabZ, LAC30SC_08760.
  (2E)-Octadecenoyl-[acp] <=> Octadecanoyl-[acyl-carrier protein]. (2E)-Octadecenoyl-[acp] + NADH + H+ <=> Octadecanoyl-[acyl-carrier protein] + NAD+ (R07765, EC 1.3.1.9). Catalysed by enoyl-[acyl-carrier protein] reductase I: LAC30SC_08705.
  CoA <=> Acyl-carrier protein. CoA + Apo-[acyl-carrier protein] <=> Adenosine 3',5'-bisphosphate + Acyl-carrier protein (R01625, EC 2.7.8.7). Catalysed by holo-[acyl-carrier protein] synthase: acpS (LAC30SC_01255).
  Propanoyl-CoA <=> Propanoyl phosphate. Propanoyl-CoA + Orthophosphate <=> Propanoyl phosphate + CoA (R00921, EC 2.3.1.8). Catalysed by phosphate acetyltransferase: eutD.
  L-Glutamate <=> L-Glutamine. L-Glutamine + H2O <=> L-Glutamate + Ammonia (R00256, EC 3.5.1.2, 6.3.5.5). Catalysed by carbamoyl-phosphate synthase large subunit: carB; carbamoyl-phosphate synthase small subunit: LAC30SC_06130, LAC30SC_07690; phosphoribosylformylglycinamidine synthase subunit PurQ / glutaminase: LAC30SC_08450.
  L-Glutamate <=> D-Glutamate (R00260, EC 5.1.1.3). Catalysed by glutamate racemase: LAC30SC_02185.
  Pyridoxine <=> Pyridoxine phosphate. ATP + Pyridoxine <=> ADP + Pyridoxine phosphate (R01909, EC 2.7.1.35). Catalysed by pyridoxine kinase: LAC30SC_05070.
  Ammonia <=> Carbamoyl phosphate. ATP + Ammonia + HCO3- <=> ADP + Carbamoyl phosphate + H2O (R00150, EC 2.7.2.2). Catalysed by carbamate kinase: LAC30SC_06895.
  L-Aspartate <=> D-Aspartate (R00491, EC 5.1.1.13). Catalysed by aspartate racemase: LAC30SC_09905.
  Pyruvate <=> Acetyl phosphate. Pyruvate + Orthophosphate + Oxygen <=> Acetyl phosphate + Hydrogen peroxide + CO2 (R00207, EC 1.2.3.3). Catalysed by pyruvate oxidase: LAC30SC_10665.
  Acetyl phosphate <=> Acetate. Acetyl phosphate + H2O <=> Acetate + Orthophosphate (R00317, EC 3.6.1.7). Catalysed by acylphosphatase: LAC30SC_08255.
  Pyruvate <=> (S)-Lactate. (S)-Lactate + NAD+ <=> Pyruvate + NADH + H+ (R00703, EC 1.1.1.27). Catalysed by L-lactate dehydrogenase: LAC30SC_01270, ldh (LAC30SC_04560), LAC30SC_08225.
  Pyruvate <=> (R)-Lactate. (R)-Lactate + NAD+ <=> Pyruvate + NADH + H+ (R00704, EC 1.1.1.28). Catalysed by D-lactate dehydrogenase: LAC30SC_00235.
  Pyruvate <=> L-Cysteine. L-Cysteine + H2O <=> Hydrogen sulfide + Pyruvate + Ammonia (R00782, EC 4.4.1.13). Catalysed by cysteine-S-conjugate beta-lyase: LAC30SC_03730.
  L-Cystine <=> Thiocysteine. L-Cystine + H2O <=> Pyruvate + Ammonia + Thiocysteine (R02408, EC 4.4.1.13). Catalysed by cysteine-S-conjugate beta-lyase: LAC30SC_03730.
  D-Alanine <=> D-Alanyl-D-alanine. ATP + 2 D-Alanine <=> ADP + Orthophosphate + D-Alanyl-D-alanine (R01150, EC 6.3.2.4). Catalysed by D-alanine-D-alanine ligase: ddl (LAC30SC_00635).
  D-Alanine <=> O-D-Alanyl-poly(ribitol phosphate). ATP + D-Alanine + Poly(ribitol phosphate) <=> AMP + Diphosphate + O-D-Alanyl-poly(ribitol phosphate) (R02718, EC 6.1.1.13). Catalysed by D-alanine--poly(phosphoribitol) ligase subunit 1: LAC30SC_10390; D-alanine--poly(phosphoribitol) ligase subunit 2: LAC30SC_10380.
  L-Cysteine + [Enzyme]-cysteine <=> [Enzyme]-S-sulfanylcysteine. [Enzyme]-cysteine + L-Cysteine <=> [Enzyme]-S-sulfanylcysteine + L-Alanine (R07460, EC 2.8.1.7). Catalysed by cysteine desulfurase: LAC30SC_03920.
  Phosphoenolpyruvate <=> Pyruvate. Nucleoside triphosphate + Pyruvate <=> NDP + Phosphoenolpyruvate (R02320, EC 2.7.1.40). Catalysed by pyruvate kinase: LAC30SC_04810.
  D-Glutamate <=> D-Glutamine. D-Glutamine + H2O <=> D-Glutamate + Ammonia (R01579, EC 3.5.1.2). Catalysed by phosphoribosylformylglycinamidine synthase subunit PurQ / glutaminase: LAC30SC_08450.
  (S)-4-Hydroxymandelate <=> 4-Hydroxyphenylglyoxylate. (S)-4-Hydroxymandelate + Oxygen <=> 4-Hydroxyphenylglyoxylate + Hydrogen peroxide (R06633, EC 1.1.3.46). Catalysed by 4-hydroxymandelate oxidase: LAC30SC_08600.
  GTP <=> Guanosine 3'-diphosphate 5'-triphosphate. ATP + GTP <=> AMP + Guanosine 3'-diphosphate 5'-triphosphate (R00429, EC 2.7.6.5). Catalysed by GTP diphosphokinase / guanosine-3',5'-bis(diphosphate) 3'-diphosphatase: LAC30SC_04680; GTP pyrophosphokinase: LAC30SC_03245, LAC30SC_07970.
  Guanosine 3'-diphosphate 5'-triphosphate <=> Guanosine 3',5'-bis(diphosphate). Guanosine 3'-diphosphate 5'-triphosphate + H2O <=> Guanosine 3',5'-bis(diphosphate) + Orthophosphate (R03409, EC 3.6.1.11, 3.6.1.40). Catalysed by exopolyphosphatase / guanosine-5'-triphosphate,3'-diphosphate pyrophosphatase: LAC30SC_05515, LAC30SC_05530.
  Guanosine 3',5'-bis(diphosphate) <=> GDP. Guanosine 3',5'-bis(diphosphate) + H2O <=> GDP + Diphosphate (R00336, EC 3.1.7.2). Catalysed by GTP diphosphokinase / guanosine-3',5'-bis(diphosphate) 3'-diphosphatase: LAC30SC_04680.
  GDP <=> GTP. GTP + Pyruvate <=> GDP + Phosphoenolpyruvate (R00430, EC 2.7.1.40). Catalysed by pyruvate kinase: LAC30SC_04810.
  Guanine <=> GMP. GMP + Diphosphate <=> Guanine + 5-Phospho-alpha-D-ribose 1-diphosphate (R01229, EC 2.4.2.22, 2.4.2.8). Catalysed by hypoxanthine phosphoribosyltransferase: LAC30SC_03080, LAC30SC_05495; xanthine phosphoribosyltransferase: LAC30SC_01150.
  Xanthine <=> Xanthosine 5'-phosphate. Xanthosine 5'-phosphate + Diphosphate <=> Xanthine + 5-Phospho-alpha-D-ribose 1-diphosphate (R02142, EC 2.4.2.22, 2.4.2.8). Catalysed by hypoxanthine phosphoribosyltransferase: LAC30SC_03080, LAC30SC_05495; xanthine phosphoribosyltransferase: LAC30SC_01150.
  GTP <=> dGTP. dGTP + Thioredoxin disulfide + H2O <=> GTP + Thioredoxin (R02020, EC 1.17.4.2). Catalysed by ribonucleoside-triphosphate reductase (thioredoxin): LAC30SC_00160.
  dGTP <=> dGMP. dGTP + H2O <=> dGMP + Diphosphate (R01855, EC 3.6.1.-). Catalysed by XTP/dITP diphosphohydrolase: LAC30SC_02190.
  Deoxyguanosine <=> dGMP. ATP + Deoxyguanosine <=> ADP + dGMP (R01967, EC 2.7.1.113). Catalysed by deoxyguanosine kinase: LAC30SC_10500.
  GTP <=> dGTP. GTP + Formate <=> dGTP + CO2 + H2O (R11633, EC 1.1.98.6). Catalysed by ribonucleoside-triphosphate reductase (formate): LAC30SC_00750.
  Dihydrofolate <=> Folate. Dihydrofolate + NAD+ <=> Folate + NADH + H+ (R02235, EC 1.5.1.3). Catalysed by dihydrofolate reductase: LAC30SC_04520.
  Folate <=> Tetrahydrofolate. Tetrahydrofolate + 2 NAD+ <=> Folate + 2 NADH + 2 H+ (R00937, EC 1.5.1.3). Catalysed by dihydrofolate reductase: LAC30SC_04520.
  Folinic acid <=> 5,10-Methenyltetrahydrofolate. ATP + Folinic acid + H+ <=> ADP + Orthophosphate + 5,10-Methenyltetrahydrofolate (R02301, EC 6.3.3.2). Catalysed by 5-formyltetrahydrofolate cyclo-ligase: LAC30SC_08180.
  Tetrahydrofolate <=> 10-Formyltetrahydrofolate. L-Methionyl-tRNA + 10-Formyltetrahydrofolate <=> Tetrahydrofolate + N-Formylmethionyl-tRNA (R03940, EC 2.1.2.9). Catalysed by methionyl-tRNA formyltransferase: LAC30SC_07380.
  Tetrahydrofolate <=> 5,10-Methenyltetrahydrofolate. 5'-Phosphoribosylglycinamide + 5,10-Methenyltetrahydrofolate + H2O <=> 5'-Phosphoribosyl-N-formylglycinamide + Tetrahydrofolate (R04326, EC 2.1.2.2). Catalysed by phosphoribosylglycinamide formyltransferase 1: LAC30SC_08430.
  Folate <=> Tetrahydrofolate. Tetrahydrofolate + 2 NADP+ <=> Folate + 2 NADPH + 2 H+ (R00940, EC 1.5.1.3). Catalysed by dihydrofolate reductase: LAC30SC_04520.
  Dihydrofolate <=> Folate. Dihydrofolate + NADP+ <=> Folate + NADPH + H+ (R02236, EC 1.5.1.3). Catalysed by dihydrofolate reductase: LAC30SC_04520.
  P1,P4-Bis(5'-adenosyl)tetraphosphate <=> ADP. P1,P4-Bis(5'-adenosyl)tetraphosphate + H2O <=> 2 ADP (R00125, EC 3.6.1.41). Catalysed by bis(5'-nucleosyl)-tetraphosphatase (symmetrical): LAC30SC_08290.
  AMP <=> Adenine. AMP + Diphosphate <=> Adenine + 5-Phospho-alpha-D-ribose 1-diphosphate (R00190, EC 2.4.2.7). Catalysed by adenine phosphoribosyltransferase: LAC30SC_06965.
  P1,P4-Bis(5'-adenosyl)tetraphosphate <=> ATP. P1,P4-Bis(5'-adenosyl)tetraphosphate + H2O <=> ATP + AMP (R00184, EC 3.6.1.17). Catalysed by bis(5'-nucleosidyl)-tetraphosphatase: LAC30SC_02430.
  ATP <=> dATP. dATP + Thioredoxin disulfide + H2O <=> ATP + Thioredoxin (R02014, EC 1.17.4.2). Catalysed by ribonucleoside-triphosphate reductase (thioredoxin): LAC30SC_00160.
  dATP <=> dADP. dATP + Pyruvate <=> dADP + Phosphoenolpyruvate (R01138, EC 2.7.1.40). Catalysed by pyruvate kinase: LAC30SC_04810.
  dADP <=> dAMP. ATP + dAMP <=> ADP + dADP (R01547, EC 2.7.4.3). Catalysed by adenylate kinase: adk.
  Deoxyadenosine <=> Deoxyinosine. Deoxyadenosine + H2O <=> Deoxyinosine + Ammonia (R02556, EC 3.5.4.4). Catalysed by adenosine deaminase: LAC30SC_08310.
  dAMP <=> Deoxyadenosine. ATP + Deoxyadenosine <=> ADP + dAMP (R02089, EC 2.7.1.76). Catalysed by deoxyadenosine kinase: LAC30SC_10495.
  ATP <=> dATP. ATP + Formate <=> dATP + CO2 + H2O (R11634, EC 1.1.98.6). Catalysed by ribonucleoside-triphosphate reductase (formate): LAC30SC_00750.
  L-Methionine <=> L-Methionine S-oxide. L-Methionine + Thioredoxin disulfide + H2O <=> L-Methionine S-oxide + Thioredoxin (R02025, EC 1.8.4.14). Catalysed by L-methionine (R)-S-oxide reductase: LAC30SC_01375.
  Cob(I)yrinate a,c diamide <=> Adenosyl cobyrinate a,c diamide. Cob(I)yrinate a,c diamide + ATP <=> Adenosyl cobyrinate a,c diamide + Triphosphate (R05220, EC 2.5.1.17). Catalysed by cob(I)alamin adenosyltransferase: LAC30SC_00145.
  1-(5'-Phosphoribosyl)-5-amino-4-imidazolecarboxamide <=> 5-Amino-4-imidazolecarboxyamide. 1-(5'-Phosphoribosyl)-5-amino-4-imidazolecarboxamide + Diphosphate <=> 5-Amino-4-imidazolecarboxyamide + 5-Phospho-alpha-D-ribose 1-diphosphate (R04378, EC 2.4.2.7). Catalysed by adenine phosphoribosyltransferase: LAC30SC_06965.
  IMP <=> Hypoxanthine. IMP + Diphosphate <=> Hypoxanthine + 5-Phospho-alpha-D-ribose 1-diphosphate (R01132, EC 2.4.2.8). Catalysed by hypoxanthine phosphoribosyltransferase: LAC30SC_03080, LAC30SC_05495.
  IMP <=> GMP. IMP + Ammonia + NADP+ <=> GMP + NADPH + H+ (R01134, EC 1.7.1.7). Catalysed by GMP reductase: LAC30SC_10275.
  Dimethylallyl diphosphate <=> tRNA containing 6-isopentenyladenosine. Dimethylallyl diphosphate + tRNA adenine <=> Diphosphate + tRNA containing 6-isopentenyladenosine (R01122, EC 2.5.1.75). Catalysed by tRNA dimethylallyltransferase: miaA (LAC30SC_08160).
  D-Fructose <=> D-Fructose 6-phosphate. ATP + D-Fructose <=> ADP + D-Fructose 6-phosphate (R00760, EC 2.7.1.4). Catalysed by fructokinase: LAC30SC_00075.
  D-Fructose 1-phosphate <=> Glycerone phosphate. D-Fructose 1-phosphate <=> Glycerone phosphate + D-Glyceraldehyde (R02568, EC 4.1.2.13). Catalysed by fructose-bisphosphate aldolase, class II: LAC30SC_08645.
  D-Fructose 1-phosphate <=> D-Fructose 1,6-bisphosphate. ATP + D-Fructose 1-phosphate <=> ADP + D-Fructose 1,6-bisphosphate (R13203, EC 2.7.1.56). Catalysed by 1-phosphofructokinase: LAC30SC_09645.
  D-Mannose <=> D-Mannose 6-phosphate. Protein N(pi)-phospho-L-histidine + D-Mannose <=> Protein histidine + D-Mannose 6-phosphate (R02630, EC 2.7.1.191). Catalysed by mannose PTS system EIIA component: LAC30SC_09110; mannose PTS system EIIAB component: LAC30SC_02335; mannose PTS system EIIC component: LAC30SC_02340; mannose PTS system EIID component: LAC30SC_02345.
  D-Fructose <=> D-Fructose 1-phosphate. Protein N(pi)-phospho-L-histidine + D-Fructose <=> Protein histidine + D-Fructose 1-phosphate (R03232, EC 2.7.1.202). Catalysed by fructose PTS system EIIBC or EIIC component: LAC30SC_09640.
  alpha-D-Glucose <=> beta-D-Glucose (R01602, EC 5.1.3.3). Catalysed by aldose 1-epimerase: LAC30SC_08055.
  alpha-D-Glucose 6-phosphate <=> alpha-D-Glucose. Protein N(pi)-phospho-L-histidine + D-Glucose <=> Protein histidine + alpha-D-Glucose 6-phosphate (R02738, EC 2.7.1.199). Catalysed by sugar PTS system EIIA component: LAC30SC_03060.
  Cytidine <=> Uridine. Cytidine + H2O <=> Uridine + Ammonia (R01878, EC 3.5.4.5). Catalysed by cytidine deaminase: LAC30SC_05370, LAC30SC_05970.
  CMP <=> Cytidine. ATP + Cytidine <=> ADP + CMP (R00513, EC 2.7.1.48). Catalysed by uridine kinase: LAC30SC_02945.
  CMP <=> Cytidine. UTP + Cytidine <=> UDP + CMP (R00516). Catalysed by uridine kinase: LAC30SC_02945.
  CMP <=> Cytidine. GTP + Cytidine <=> GDP + CMP (R00517, EC 2.7.1.48). Catalysed by uridine kinase: LAC30SC_02945.
  CMP <=> Cytidine. dATP + Cytidine <=> dADP + CMP (R01548). Catalysed by uridine kinase: LAC30SC_02945.
  CMP <=> Cytidine. dGTP + Cytidine <=> dGDP + CMP (R02091). Catalysed by uridine kinase: LAC30SC_02945.
  CMP <=> Cytidine. dCTP + Cytidine <=> dCDP + CMP (R02371). Catalysed by uridine kinase: LAC30SC_02945.
  CMP <=> Cytidine. dUTP + Cytidine <=> dUDP + CMP (R02372). Catalysed by uridine kinase: LAC30SC_02945.
  CDP <=> CMP. ATP + CMP <=> ADP + CDP (R00512, EC 2.7.4.25). Catalysed by CMP/dCMP kinase: LAC30SC_04855.
  CTP <=> dCTP. dCTP + Thioredoxin disulfide + H2O <=> CTP + Thioredoxin (R02022, EC 1.17.4.2). Catalysed by ribonucleoside-triphosphate reductase (thioredoxin): LAC30SC_00160.
  dUTP <=> UTP. dUTP + Thioredoxin disulfide + H2O <=> UTP + Thioredoxin (R02023, EC 1.17.4.2). Catalysed by ribonucleoside-triphosphate reductase (thioredoxin): LAC30SC_00160.
  dUDP <=> dUMP. ATP + dUMP <=> ADP + dUDP (R02098, EC 2.7.4.9). Catalysed by dTMP kinase: tmk.
  dUMP <=> dCMP. dCMP + H2O <=> dUMP + Ammonia (R01663, EC 3.5.4.12). Catalysed by dCMP deaminase: LAC30SC_01015.
  dUTP <=> UTP. UTP + Formate <=> dUTP + CO2 + H2O (R11635, EC 1.1.98.6). Catalysed by ribonucleoside-triphosphate reductase (formate): LAC30SC_00750.
  CTP <=> dCTP. CTP + Formate <=> dCTP + CO2 + H2O (R11636, EC 1.1.98.6). Catalysed by ribonucleoside-triphosphate reductase (formate): LAC30SC_00750.
  L-Serine <=> Dehydroalanine. L-Serine <=> Dehydroalanine + H2O (R00590, EC 4.3.1.17). Catalysed by L-serine dehydratase: LAC30SC_07760, LAC30SC_07765.
  L-Serine <=> 5,10-Methylenetetrahydromethanopterin. L-Serine + 5,6,7,8-Tetrahydromethanopterin <=> 5,10-Methylenetetrahydromethanopterin + Glycine + H2O (R09099, EC 2.1.2.1). Catalysed by glycine hydroxymethyltransferase: glyA.
  Chitobiose <=> N-Acetyl-D-glucosamine. Chitobiose + H2O <=> 2 N-Acetyl-D-glucosamine (R00022, EC 3.2.1.52). Catalysed by beta-N-acetylhexosaminidase: LAC30SC_02040, LAC30SC_03880.
  alpha-D-Ribose 1-phosphate <=> D-Ribose 5-phosphate (R01057, EC 5.4.2.2). Catalysed by phosphoglucomutase: LAC30SC_03430.
